A KEGG organism pathway
Organism: Cupriavidus sp. EM10 (Prokaryotes > Bacteria > Betaproteobacteria > Cupriavidus)
The steps and any description are KEGG's general ones. This genome's genes are matched to them by orthology.
Only part of this genome's gene assignments is listed here.

Reactions
- Succinate + Quinone => Fumarate + Hydroquinone. Quinone + Succinate <=> Hydroquinone + Fumarate (R02164, EC 1.3.5.1). Catalysed by succinate dehydrogenase cytochrome b subunit: sdhC (KLP38_11570); succinate dehydrogenase membrane anchor subunit: sdhD (KLP38_11565).
- Ubiquinone + NADH + H+ => Ubiquinol + NAD+. Ubiquinone + NADH + H+ + 4 H+ <=> Ubiquinol + NAD+ + 4 H+ (R11945, EC 7.1.1.2). Catalysed by NADH-quinone oxidoreductase subunit E: nuoE (KLP38_04435); NADH-quinone oxidoreductase subunit F: nuoF (KLP38_04440); NADH-quinone oxidoreductase subunit G: nuoG (KLP38_04445); NADH-quinone oxidoreductase subunit H: nuoH (KLP38_04450); NADH-quinone oxidoreductase subunit I: nuoI (KLP38_04455); NADH-quinone oxidoreductase subunit K: nuoK (KLP38_04465); NADH-quinone oxidoreductase subunit L: nuoL (KLP38_04470); NADH-quinone oxidoreductase subunit M: KLP38_04475; NADH-quinone oxidoreductase subunit N: nuoN (KLP38_04480).

Other genes on the map
- ccoN (KLP38_09940): cytochrome c oxidase cbb3-type subunit I [K00404; EC 7.1.1.9]
- petA (KLP38_15285): ubiquinol-cytochrome c reductase iron-sulfur subunit [K00411; EC 7.1.1.8]
- ppk1 (KLP38_10555): polyphosphate kinase [K00937; EC 2.7.4.1]
- ppa (KLP38_03245): inorganic pyrophosphatase [K01507; EC 3.6.1.1]
- atpB (KLP38_16530): F-type H+-transporting ATPase subunit a [K02108]
- atpE (KLP38_16525): F-type H+-transporting ATPase subunit c [K02110]
- atpA (KLP38_16510): F-type H+/Na+-transporting ATPase subunit alpha [K02111; EC 7.1.2.2, 7.2.2.1]
- atpD (KLP38_16500): F-type H+/Na+-transporting ATPase subunit beta [K02112; EC 7.1.2.2, 7.2.2.1]
- atpG (KLP38_16505): F-type H+-transporting ATPase subunit gamma [K02115]
- ctaD (KLP38_01410): cytochrome c oxidase subunit I [K02274; EC 7.1.1.9]
- ctaD (KLP38_19190): cytochrome c oxidase subunit I [K02274; EC 7.1.1.9]
- ctaD (KLP38_20565): cytochrome c oxidase subunit I [K02274; EC 7.1.1.9]
- KLP38_20570: cytochrome c oxidase subunit II [K02275; EC 7.1.1.9]
- cyoA (KLP38_04530): cytochrome o ubiquinol oxidase subunit II [K02297; EC 7.1.1.3]
- cyoA (KLP38_22610): cytochrome o ubiquinol oxidase subunit II [K02297; EC 7.1.1.3]
- cyoB (KLP38_04535): cytochrome o ubiquinol oxidase subunit I [K02298; EC 7.1.1.3]
- cyoB (KLP38_22605): cytochrome o ubiquinol oxidase subunit I [K02298; EC 7.1.1.3]
- cyoC (KLP38_04540): cytochrome o ubiquinol oxidase subunit III [K02299]
- cyoC (KLP38_21855): cytochrome o ubiquinol oxidase subunit III [K02299]
- cyoC (KLP38_22600): cytochrome o ubiquinol oxidase subunit III [K02299]
- cyoD (KLP38_04545): cytochrome o ubiquinol oxidase subunit IV [K02300]
- cyoD (KLP38_21860): cytochrome o ubiquinol oxidase subunit IV [K02300]
- cyoD (KLP38_22595): cytochrome o ubiquinol oxidase subunit IV [K02300]
- KLP38_14975: c-type cytochrome [K08738]
- ppk2 (KLP38_02795): polyphosphate kinase [K22468; EC 2.7.4.34]

This pathway is Oxidative phosphorylation - Cupriavidus sp. EM10.
KEGG pathway cupe00190
Class: Metabolism > Energy metabolism

Modules complete in this genome
- Cytochrome bc1 complex respiratory unit (M00151)
- Cytochrome c oxidase, prokaryotes (M00155)
- Cytochrome o ubiquinol oxidase (M00417)
- F-type ATPase, prokaryotes and chloroplasts (M00157)
